Pathway: Biosynthesis of cofactors - Mycolicibacterium doricum (part 1 of 2)
KEGG pathway mdr01240
Organism: Mycolicibacterium doricum (Prokaryotes > Bacteria > Actinomycetota > Mycolicibacterium)
Projected from a reference pathway through KEGG orthologs, so not all of it need apply to this organism.
Class: Pathway map

[Cobalamin biosynthesis, cobyrinate a,c-diamide => cobalamin (module M00122, complete in this genome)]
Step 1: Cob(II)yrinate a,c diamide => Adenosyl cobyrinate a,c diamide. 2 ATP + 2 Cob(II)yrinate a,c diamide + [Reduced NADPH---hemoprotein reductase] <=> 2 Triphosphate + 2 Adenosyl cobyrinate a,c diamide + [Oxidized NADPH---hemoprotein reductase] (R12184, EC 2.5.1.17). Catalysed by cob(I)alamin adenosyltransferase: MDOR_27280; cob(I)alamin adenosyltransferase: cobO (MDOR_14360).
Step 2: Adenosyl cobyrinate a,c diamide => Adenosyl cobyrinate hexaamide. Adenosyl cobyrinate a,c diamide + 4 L-Glutamine + 4 ATP + 4 H2O <=> Adenosyl cobyrinate hexaamide + 4 L-Glutamate + 4 Orthophosphate + 4 ADP (R05225, EC 6.3.5.10). Catalysed by adenosylcobyric acid synthase: cobQ (MDOR_14140).
Step 3: Adenosyl cobyrinate hexaamide => Adenosyl cobinamide. ATP + Adenosyl cobyrinate hexaamide + (R)-1-Aminopropan-2-ol <=> ADP + Orthophosphate + Adenosyl cobinamide (R07302, EC 6.3.1.10). Catalysed by adenosylcobinamide-phosphate synthase: cobD (MDOR_24500).
Step 4: Adenosyl cobinamide => Adenosyl cobinamide phosphate. Adenosyl cobinamide + ATP <=> Adenosyl cobinamide phosphate + ADP (R05221, EC 2.7.1.156). Catalysed by adenosylcobinamide kinase / adenosylcobinamide-phosphate guanylyltransferase: cobU (MDOR_24160). Alternatively: Adenosyl cobinamide + GTP <=> Adenosyl cobinamide phosphate + GDP (R06558, EC 2.7.1.156). Catalysed by adenosylcobinamide kinase / adenosylcobinamide-phosphate guanylyltransferase: cobU.
- Alternative to steps 3-4: Adenosyl cobyrinate hexaamide => Adenosyl cobinamide phosphate. Adenosyl cobyrinate hexaamide + D-1-Aminopropan-2-ol O-phosphate + ATP <=> Adenosyl cobinamide phosphate + ADP + Orthophosphate (R06529, EC 6.3.1.10). Catalysed by adenosylcobinamide-phosphate synthase: cobD.
Step 5: Adenosyl cobinamide phosphate => Adenosine-GDP-cobinamide. Adenosyl cobinamide phosphate + GTP <=> Adenosine-GDP-cobinamide + Diphosphate (R05222, EC 2.7.7.62). Catalysed by adenosylcobinamide kinase / adenosylcobinamide-phosphate guanylyltransferase: cobU.
Step 6: New starting compound: Dimethylbenzimidazole => N1-(5-Phospho-alpha-D-ribosyl)-5,6-dimethylbenzimidazole. Nicotinate D-ribonucleotide + Dimethylbenzimidazole <=> Nicotinate + N1-(5-Phospho-alpha-D-ribosyl)-5,6-dimethylbenzimidazole + H+ (R04148, EC 2.4.2.21). Catalysed by nicotinate-nucleotide--dimethylbenzimidazole phosphoribosyltransferase: cobT (MDOR_24170).
Step 7: N1-(5-Phospho-alpha-D-ribosyl)-5,6-dimethylbenzimidazole => alpha-Ribazole. N1-(5-Phospho-alpha-D-ribosyl)-5,6-dimethylbenzimidazole + H2O <=> alpha-Ribazole + Orthophosphate (R04594, EC 3.1.3.73). Catalysed by ribonuclease H / adenosylcobalamin/alpha-ribazole phosphatase: MDOR_24430.
Step 8: Adenosine-GDP-cobinamide + alpha-Ribazole => Cobamide coenzyme. Cobamide coenzyme + GMP <=> Adenosine-GDP-cobinamide + alpha-Ribazole (R05223, EC 2.7.8.26). Catalysed by adenosylcobinamide-GDP ribazoletransferase: cobS (MDOR_24180).

[Heme biosynthesis, bacteria, glutamyl-tRNA => coproporphyrin III => heme (module M00926, complete in this genome)]
Step 1: L-Glutamyl-tRNA(Glu) => (S)-4-Amino-5-oxopentanoate. L-Glutamyl-tRNA(Glu) + NADPH + H+ <=> (S)-4-Amino-5-oxopentanoate + tRNA(Glu) + NADP+ (R04109, EC 1.2.1.70). Catalysed by glutamyl-tRNA reductase: hemA (MDOR_03560).
Step 2: (S)-4-Amino-5-oxopentanoate => 5-Aminolevulinate. 5-Aminolevulinate <=> (S)-4-Amino-5-oxopentanoate (R02272, EC 5.4.3.8). Catalysed by glutamate-1-semialdehyde 2,1-aminomutase: hemL (MDOR_03640).
Step 3: 5-Aminolevulinate => Porphobilinogen. 2 5-Aminolevulinate <=> Porphobilinogen + 2 H2O (R00036, EC 4.2.1.24). Catalysed by porphobilinogen synthase: hemB (MDOR_03590).
Step 4: Porphobilinogen => Hydroxymethylbilane. 4 Porphobilinogen + H2O <=> Hydroxymethylbilane + 4 Ammonia (R00084, EC 2.5.1.61). Catalysed by hydroxymethylbilane synthase: hemC (MDOR_03570).
Step 5: Hydroxymethylbilane => Uroporphyrinogen III. Hydroxymethylbilane <=> Uroporphyrinogen III + H2O (R03165, EC 4.2.1.75). Catalysed by uroporphyrinogen-III synthase: MDOR_01030; uroporphyrinogen III methyltransferase / synthase: hemD (MDOR_03580).
Step 6: Uroporphyrinogen III => Coproporphyrinogen III. Uroporphyrinogen III <=> Coproporphyrinogen III + 4 CO2 (R03197, EC 4.1.1.37). Catalysed by uroporphyrinogen decarboxylase: hemE (MDOR_15630).
Step 7: Coproporphyrinogen III => Coproporphyrin III. Coproporphyrinogen III + 3 Oxygen <=> Coproporphyrin III + 3 Hydrogen peroxide (R04178, EC 1.3.3.15). Catalysed by protoporphyrinogen/coproporphyrinogen III oxidase: hemG (MDOR_15640).
Step 8: Coproporphyrin III => Fe-coproporphyrin III. Fe-coproporphyrin III + 2 H+ <=> Coproporphyrin III + Fe2+ (R11329, EC 4.99.1.9). Catalysed by protoporphyrin/coproporphyrin ferrochelatase: hemH (MDOR_17280).
Step 9: Fe-coproporphyrin III => Heme. Fe-coproporphyrin III + 2 Hydrogen peroxide <=> Heme + 2 CO2 + 4 H2O (R11522, EC 1.3.98.5). Catalysed by hydrogen peroxide-dependent heme synthase: MDOR_15650.

[Siroheme biosynthesis, glutamyl-tRNA => siroheme (module M00846, complete in this genome)]
Step 1: L-Glutamyl-tRNA(Glu) => (S)-4-Amino-5-oxopentanoate. Reaction R04109 (hemA), as in step 1 of module M00926.
Step 2: (S)-4-Amino-5-oxopentanoate => 5-Aminolevulinate. Reaction R02272 (hemL), as in step 2 of module M00926.
Step 3: 5-Aminolevulinate => Porphobilinogen. Reaction R00036 (hemB), as in step 3 of module M00926.
Step 4: Porphobilinogen => Hydroxymethylbilane. Reaction R00084 (hemC), as in step 4 of module M00926.
Step 5: Hydroxymethylbilane => Uroporphyrinogen III. Reaction R03165 (MDOR_01030, hemD), as in step 5 of module M00926.
Step 6: Uroporphyrinogen III => Precorrin 2. 2 S-Adenosyl-L-methionine + Uroporphyrinogen III <=> 2 S-Adenosyl-L-homocysteine + Precorrin 2 (R03194, EC 2.1.1.107). Catalysed by uroporphyrin-III C-methyltransferase / precorrin-2 dehydrogenase / sirohydrochlorin ferrochelatase: cobA (MDOR_14380); uroporphyrinogen III methyltransferase / synthase: hemD.
Step 7: Precorrin 2 => Sirohydrochlorin. Precorrin 2 + NAD+ <=> Sirohydrochlorin + NADH + H+ (R03947, EC 1.3.1.76). Catalysed by uroporphyrin-III C-methyltransferase / precorrin-2 dehydrogenase / sirohydrochlorin ferrochelatase: cobA.
Step 8: Sirohydrochlorin => Siroheme. Siroheme + 2 H+ <=> Fe2+ + Sirohydrochlorin (R02864, EC 4.99.1.4). Catalysed by uroporphyrin-III C-methyltransferase / precorrin-2 dehydrogenase / sirohydrochlorin ferrochelatase: cobA.

[Tetrahydrofolate biosynthesis, GTP => THF (module M00126, complete in this genome)]
Step 1: GTP => Formamidopyrimidine nucleoside triphosphate. GTP + H2O <=> Formamidopyrimidine nucleoside triphosphate (R00428, EC 3.5.4.16). Catalysed by GTP cyclohydrolase IA: folE (MDOR_32940).
Step 2: Formamidopyrimidine nucleoside triphosphate => 2,5-Diaminopyrimidine nucleoside triphosphate. Formamidopyrimidine nucleoside triphosphate + H2O <=> 2,5-Diaminopyrimidine nucleoside triphosphate + Formate (R05046, EC 3.5.4.16). Catalysed by GTP cyclohydrolase IA: folE.
Step 3: 2,5-Diaminopyrimidine nucleoside triphosphate <=> 2,5-Diamino-6-(5'-triphosphoryl-3',4'-trihydroxy-2'-oxopentyl)-amino-4-oxopyrimidine (R05048, EC 3.5.4.16). Catalysed by GTP cyclohydrolase IA: folE.
Step 4: 2,5-Diamino-6-(5'-triphosphoryl-3',4'-trihydroxy-2'-oxopentyl)-amino-4-oxopyrimidine => 7,8-Dihydroneopterin 3'-triphosphate. 7,8-Dihydroneopterin 3'-triphosphate + H2O <=> 2,5-Diamino-6-(5'-triphosphoryl-3',4'-trihydroxy-2'-oxopentyl)-amino-4-oxopyrimidine (R04639, EC 3.5.4.16). Catalysed by GTP cyclohydrolase IA: folE.
Step 5: 7,8-Dihydroneopterin 3'-triphosphate => Dihydroneopterin phosphate. Reaction R04638. No gene is listed for this step.
Step 6: Dihydroneopterin phosphate => 7,8-Dihydroneopterin. Reaction R04621. No gene is listed for this step.
- Alternative to steps 5-6: 7,8-Dihydroneopterin 3'-triphosphate => 7,8-Dihydroneopterin. 7,8-Dihydroneopterin 3'-triphosphate + 3 H2O <=> 7,8-Dihydroneopterin + 3 Orthophosphate (R04620, EC 3.1.3.1). Catalysed by alkaline phosphatase D: MDOR_19860.
Step 7: 7,8-Dihydroneopterin => 6-(Hydroxymethyl)-7,8-dihydropterin. 7,8-Dihydroneopterin <=> Glycolaldehyde + 6-(Hydroxymethyl)-7,8-dihydropterin (R03504, EC 4.1.2.25). Catalysed by 7,8-dihydroneopterin aldolase/epimerase/oxygenase: folB (MDOR_32920).
Step 8: 6-(Hydroxymethyl)-7,8-dihydropterin => 6-Hydroxymethyl-7,8-dihydropterin diphosphate. ATP + 6-(Hydroxymethyl)-7,8-dihydropterin <=> AMP + 6-Hydroxymethyl-7,8-dihydropterin diphosphate (R03503, EC 2.7.6.3). Catalysed by 2-amino-4-hydroxy-6-hydroxymethyldihydropteridine diphosphokinase: folK (MDOR_32910).
Step 9: From the product of step 7: 6-(Hydroxymethyl)-7,8-dihydropterin => Dihydropteroate. 6-(Hydroxymethyl)-7,8-dihydropterin + 4-Aminobenzoate <=> Dihydropteroate + H2O (R03066, EC 2.5.1.15). Catalysed by dihydropteroate synthase: folP_1 (MDOR_28220), folP_2 (MDOR_32930).
Step 10: From the product of step 8: 6-Hydroxymethyl-7,8-dihydropterin diphosphate => Dihydropteroate. 6-Hydroxymethyl-7,8-dihydropterin diphosphate + 4-Aminobenzoate <=> Diphosphate + Dihydropteroate (R03067, EC 2.5.1.15). Catalysed by dihydropteroate synthase: folP_1, folP_2.
Step 11: Dihydropteroate => Dihydrofolate. ATP + Dihydropteroate + L-Glutamate <=> ADP + Orthophosphate + Dihydrofolate (R02237, EC 6.3.2.12, 6.3.2.17). Catalysed by dihydrofolate synthase / folylpolyglutamate synthase: folC (MDOR_26170).
Step 12: Dihydrofolate <=> Tetrahydrofolate. Tetrahydrofolate + NAD+ <=> Dihydrofolate + NADH + H+ (R00936, EC 1.5.1.3). Catalysed by dihydrofolate reductase: folA (MDOR_14700). Alternatively: Tetrahydrofolate + NADP+ <=> Dihydrofolate + NADPH + H+ (R00939, EC 1.5.1.3). Catalysed by dihydrofolate reductase: folA.

[Pyrimidine ribonucleotide biosynthesis, UMP => UDP/UTP,CDP/CTP (module M00052, complete in this genome)]
Step 1: UMP <=> UDP. ATP + UMP <=> ADP + UDP (R00158, EC 2.7.4.22). Catalysed by uridylate kinase: pyrH (MDOR_13970).
Step 2: UDP <=> UTP. ATP + UDP <=> ADP + UTP (R00156, EC 2.7.4.6). Catalysed by nucleoside-diphosphate kinase: ndk (MDOR_26150).
Step 3: UTP => CTP. ATP + UTP + Ammonia <=> ADP + Orthophosphate + CTP (R00571, EC 6.3.4.2). Catalysed by CTP synthase: pyrG (MDOR_21490). Alternatively: ATP + UTP + L-Glutamine + H2O <=> ADP + Orthophosphate + CTP + L-Glutamate (R00573, EC 6.3.4.2). Catalysed by CTP synthase: pyrG.
Step 4: CTP <=> CDP. ATP + CDP <=> ADP + CTP (R00570, EC 2.7.4.6). Catalysed by nucleoside-diphosphate kinase: ndk.

[NAD biosynthesis, aspartate => quinolinate => NAD (module M00115, complete in this genome)]
Step 1: L-Aspartate => Iminoaspartate. L-Aspartate + Oxygen <=> Iminoaspartate + Hydrogen peroxide (R00481, EC 1.4.3.16). Catalysed by L-aspartate oxidase: nadB (MDOR_22480).
Step 2: Iminoaspartate => Quinolinate. Quinolinate + 2 H2O + Orthophosphate <=> Iminoaspartate + Glycerone phosphate (R04292, EC 2.5.1.72). Catalysed by quinolinate synthase: nadA (MDOR_22490).
Step 3: Quinolinate => Nicotinate D-ribonucleotide. Nicotinate D-ribonucleotide + Diphosphate + CO2 <=> Quinolinate + 5-Phospho-alpha-D-ribose 1-diphosphate (R03348, EC 2.4.2.19). Catalysed by nicotinate-nucleotide pyrophosphorylase (carboxylating): nadC (MDOR_22470).
Step 4: Nicotinate D-ribonucleotide => Deamino-NAD+. ATP + Nicotinate D-ribonucleotide <=> Diphosphate + Deamino-NAD+ (R03005, EC 2.7.7.18). Catalysed by nicotinate-nucleotide adenylyltransferase: nadD (MDOR_26000).
Step 5: Deamino-NAD+ => NAD+. ATP + Deamino-NAD+ + L-Glutamine + H2O <=> AMP + Diphosphate + NAD+ + L-Glutamate (R00257, EC 6.3.5.1). Catalysed by NAD+ synthase (glutamine-hydrolysing): nadE (MDOR_26050).

[Pantothenate biosynthesis, valine/L-aspartate => pantothenate (module M00119, complete in this genome)]
Step 1: L-Valine <=> 3-Methyl-2-oxobutanoic acid. L-Valine + 2-Oxoglutarate <=> 3-Methyl-2-oxobutanoic acid + L-Glutamate (R01214, EC 2.6.1.42). Catalysed by branched-chain amino acid aminotransferase: ilvE (MDOR_24190).
Step 2: 3-Methyl-2-oxobutanoic acid => 2-Dehydropantoate. 5,10-Methylenetetrahydrofolate + 3-Methyl-2-oxobutanoic acid + H2O <=> Tetrahydrofolate + 2-Dehydropantoate (R01226, EC 2.1.2.11). Catalysed by 3-methyl-2-oxobutanoate hydroxymethyltransferase: panB (MDOR_24380).
Step 3: 2-Dehydropantoate => (R)-Pantoate. (R)-Pantoate + NADP+ <=> 2-Dehydropantoate + NADPH + H+ (R02472, EC 1.1.1.169). Catalysed by 2-dehydropantoate 2-reductase: MDOR_16210.
Step 4: New starting compound: L-Aspartate => beta-Alanine. L-Aspartate <=> beta-Alanine + CO2 (R00489, EC 4.1.1.11). Catalysed by aspartate 1-decarboxylase: panD (MDOR_32860).
Step 5: (R)-Pantoate + beta-Alanine => Pantothenate. ATP + (R)-Pantoate + beta-Alanine <=> AMP + Diphosphate + Pantothenate (R02473, EC 6.3.2.1). Catalysed by pantoate--beta-alanine ligase: panC (MDOR_32870).

[Coenzyme A biosynthesis, pantothenate => CoA (module M00120, complete in this genome)]
Step 1: Pantothenate => D-4'-Phosphopantothenate. ATP + Pantothenate <=> ADP + D-4'-Phosphopantothenate (R03018, EC 2.7.1.33). Catalysed by type I pantothenate kinase: coaA (MDOR_29040); type III pantothenate kinase: coaX (MDOR_32850).
Step 2: D-4'-Phosphopantothenate => (R)-4'-Phosphopantothenoyl-L-cysteine. CTP + D-4'-Phosphopantothenate + L-Cysteine <=> CMP + Diphosphate + (R)-4'-Phosphopantothenoyl-L-cysteine (R04231, EC 6.3.2.5). Catalysed by phosphopantothenoylcysteine decarboxylase / phosphopantothenate---cysteine ligase: coaBC (MDOR_16600).
Step 3: (R)-4'-Phosphopantothenoyl-L-cysteine => Pantetheine 4'-phosphate. (R)-4'-Phosphopantothenoyl-L-cysteine <=> Pantetheine 4'-phosphate + CO2 (R03269, EC 4.1.1.36). Catalysed by phosphopantothenoylcysteine decarboxylase / phosphopantothenate---cysteine ligase: coaBC.
Step 4: Pantetheine 4'-phosphate => Dephospho-CoA. ATP + Pantetheine 4'-phosphate <=> Diphosphate + Dephospho-CoA (R03035, EC 2.7.7.3). Catalysed by pantetheine-phosphate adenylyltransferase: coaD (MDOR_13330).
Step 5: Dephospho-CoA => CoA. ATP + Dephospho-CoA <=> ADP + CoA (R00130, EC 2.7.1.24). Catalysed by dephospho-CoA kinase: coaE (MDOR_22030).

[Biotin biosynthesis, pimeloyl-ACP/CoA => biotin (module M00123, complete in this genome)]
Step 1: Pimeloyl-[acyl-carrier protein] => 8-Amino-7-oxononanoate. Pimeloyl-[acyl-carrier protein] + L-Alanine <=> 8-Amino-7-oxononanoate + Acyl-carrier protein + CO2 (R10124, EC 2.3.1.47). Catalysed by 8-amino-7-oxononanoate synthase: bioF (MDOR_22590).
Step 2: New starting compound: Pimeloyl-CoA => 8-Amino-7-oxononanoate. Pimeloyl-CoA + L-Alanine <=> 8-Amino-7-oxononanoate + CoA + CO2 (R03210, EC 2.3.1.47). Catalysed by 8-amino-7-oxononanoate synthase: bioF.
Step 3: 8-Amino-7-oxononanoate => 7,8-Diaminononanoate. S-Adenosyl-L-methionine + 8-Amino-7-oxononanoate <=> S-Adenosyl-4-methylthio-2-oxobutanoate + 7,8-Diaminononanoate (R03231, EC 2.6.1.62). Catalysed by adenosylmethionine---8-amino-7-oxononanoate aminotransferase: bioA (MDOR_22600).
Step 4: 7,8-Diaminononanoate => Dethiobiotin. ATP + 7,8-Diaminononanoate + CO2 <=> ADP + Orthophosphate + Dethiobiotin (R03182, EC 6.3.3.3). Catalysed by dethiobiotin synthetase: bioD (MDOR_22580).
Step 5: Dethiobiotin => Biotin. Dethiobiotin + Sulfur donor + 2 S-Adenosyl-L-methionine + 2 e- + 2 H+ <=> Biotin + 2 L-Methionine + 2 5'-Deoxyadenosine (R01078, EC 2.8.1.6). Catalysed by biotin synthase: bioB (MDOR_22540).

[Adenine ribonucleotide biosynthesis, IMP => ADP,ATP (module M00049, complete in this genome)]
Step 1: IMP => N6-(1,2-Dicarboxyethyl)-AMP. GTP + IMP + L-Aspartate <=> GDP + Orthophosphate + N6-(1,2-Dicarboxyethyl)-AMP (R01135, EC 6.3.4.4). Catalysed by adenylosuccinate synthase: purA (MDOR_02210).
Step 2: N6-(1,2-Dicarboxyethyl)-AMP => AMP. N6-(1,2-Dicarboxyethyl)-AMP <=> Fumarate + AMP (R01083, EC 4.3.2.2). Catalysed by adenylosuccinate lyase: purB (MDOR_32150).
Step 3: AMP => ADP. ATP + AMP <=> 2 ADP (R00127, EC 2.7.4.3). Catalysed by adenylate kinase: adk (MDOR_06650).
Step 4: ADP => ATP. ATP + NDP <=> ADP + Nucleoside triphosphate (R00331, EC 2.7.4.6). Catalysed by nucleoside-diphosphate kinase: ndk.

[Lipoic acid biosynthesis, plants and bacteria, octanoyl-ACP => dihydrolipoyl-E2/H (module M00881, complete in this genome)]
Step 1: Octanoyl-[acp] => [Lipoyl-carrier protein E2]-N6-octanoyl-L-lysine. Octanoyl-[acp] + Lipoyl-carrier protein E2 <=> [Lipoyl-carrier protein E2]-N6-octanoyl-L-lysine + Acyl-carrier protein (R12427, EC 2.3.1.181). Catalysed by lipoyl(octanoyl) transferase: lipB (MDOR_24260).
Step 2: [Lipoyl-carrier protein E2]-N6-octanoyl-L-lysine => Enzyme N6-(dihydrolipoyl)lysine. [Lipoyl-carrier protein E2]-N6-octanoyl-L-lysine + [Fe-S] cluster scaffold protein carrying a [4Fe-4S]2+ cluster + 2 S-Adenosyl-L-methionine + 2 Reduced [2Fe-2S] ferredoxin + 8 H+ <=> Enzyme N6-(dihydrolipoyl)lysine + [Fe-S] cluster scaffold protein + 2 Hydrogen sulfide + 4 Fe2+ + 2 L-Methionine + 2 5'-Deoxyadenosine + 2 Oxidized [2Fe-2S] ferredoxin (R12423, EC 2.8.1.8). Catalysed by lipoyl synthase: lipA (MDOR_24270).
Step 3: From the substrate of step 1: Octanoyl-[acp] => [Glycine cleavage system H]-N6-octanoyl-L-lysine. Octanoyl-[acp] + Glycine cleavage system H <=> [Glycine cleavage system H]-N6-octanoyl-L-lysine + Acyl-carrier protein (R12428, EC 2.3.1.181). Catalysed by lipoyl(octanoyl) transferase: lipB.
Step 4: [Glycine cleavage system H]-N6-octanoyl-L-lysine => Dihydrolipoylprotein. [Glycine cleavage system H]-N6-octanoyl-L-lysine + [Fe-S] cluster scaffold protein carrying a [4Fe-4S]2+ cluster + 2 S-Adenosyl-L-methionine + 2 Reduced [2Fe-2S] ferredoxin + 8 H+ <=> Dihydrolipoylprotein + [Fe-S] cluster scaffold protein + 2 Hydrogen sulfide + 4 Fe2+ + 2 L-Methionine + 2 5'-Deoxyadenosine + 2 Oxidized [2Fe-2S] ferredoxin (R12424, EC 2.8.1.8). Catalysed by lipoyl synthase: lipA.

[Cobalamin biosynthesis, aerobic, uroporphyrinogen III => precorrin 2 => cobyrinate a,c-diamide (module M00925, partly present)]
Step 1: Uroporphyrinogen III => Precorrin 2. Reaction R03194 (cobA, hemD), as in step 6 of module M00846.
Step 2: Precorrin 2 => Precorrin 3A. S-Adenosyl-L-methionine + Precorrin 2 <=> S-Adenosyl-L-homocysteine + Precorrin 3A + H+ (R03948, EC 2.1.1.130). Catalysed by precorrin-2 C20-methyltransferase / precorrin-3B C17-methyltransferase: MDOR_17470.
Step 3: Precorrin 3A => Precorrin 3B. Precorrin 3A + Oxygen + NADH + H+ <=> Precorrin 3B + NAD+ + H2O (R05217, EC 1.14.13.83). Catalysed by precorrin-3B synthase: cobG (MDOR_17490).
Step 4: Precorrin 3B => Precorrin 4. S-Adenosyl-L-methionine + Precorrin 3B <=> S-Adenosyl-L-homocysteine + Precorrin 4 (R05180, EC 2.1.1.131). Catalysed by precorrin-2 C20-methyltransferase / precorrin-3B C17-methyltransferase: MDOR_17470.
Step 5: Precorrin 4 => Precorrin 5. S-Adenosyl-L-methionine + Precorrin 4 <=> S-Adenosyl-L-homocysteine + Precorrin 5 (R05181, EC 2.1.1.133). Catalysed by precorrin-4/cobalt-precorrin-4 C11-methyltransferase: cobM (MDOR_17450).
Step 6: Precorrin 5 => Precorrin 6X. Precorrin 6X + Acetate + S-Adenosyl-L-homocysteine <=> Precorrin 5 + S-Adenosyl-L-methionine + H2O (R05219, EC 2.1.1.152). Catalysed by precorrin-6A synthase: cobF (MDOR_30580).
Step 7: Precorrin 6X => Precorrin 6Y. Precorrin 6Y + NADP+ <=> Precorrin 6X + NADPH + H+ (R05150, EC 1.3.1.54). Catalysed by precorrin-6A/cobalt-precorrin-6A reductase: cobK (MDOR_17460).
Step 8: Precorrin 6Y => Precorrin 8X. 2 S-Adenosyl-L-methionine + Precorrin 6Y <=> 2 S-Adenosyl-L-homocysteine + Precorrin 8X + CO2 (R05149, EC 2.1.1.132). Catalysed by precorrin-6B C5,15-methyltransferase / cobalt-precorrin-6B C5,C15-methyltransferase: cobL (MDOR_17440).
Step 9: Precorrin 8X <=> Hydrogenobyrinate (R05177, EC 5.4.99.61). Catalysed by precorrin-8X/cobalt-precorrin-8 methylmutase: cobH (MDOR_17480).
Step 10: Hydrogenobyrinate => Hydrogenobyrinate a,c diamide. Hydrogenobyrinate + 2 L-Glutamine + 2 ATP + 2 H2O <=> Hydrogenobyrinate a,c diamide + 2 Orthophosphate + 2 L-Glutamate + 2 ADP (R05224, EC 6.3.5.9). Catalysed by cobyrinic acid a,c-diamide synthase: cobB_1 (MDOR_14370).
Step 11: Hydrogenobyrinate a,c diamide => Cob(II)yrinate a,c diamide. Hydrogenobyrinate a,c diamide + Cobalt ion + ATP + H2O <=> Cob(II)yrinate a,c diamide + Orthophosphate + ADP + H+ (R05227, EC 6.6.1.2). Catalysed by cobaltochelatase CobN: cobN (MDOR_17500).

[Heme biosynthesis, plants and bacteria, glutamate => heme (module M00121, partly present)]
Step 1: L-Glutamate => L-Glutamyl-tRNA(Glu). tRNA(Glu) + L-Glutamate + ATP <=> L-Glutamyl-tRNA(Glu) + Diphosphate + AMP (R05578, EC 6.1.1.17). Catalysed by glutamyl-tRNA synthetase: gltX_1 (MDOR_13060), gltX_2 (MDOR_34460).
Step 2: L-Glutamyl-tRNA(Glu) => (S)-4-Amino-5-oxopentanoate. Reaction R04109 (hemA), as in step 1 of module M00926.
Step 3: (S)-4-Amino-5-oxopentanoate => 5-Aminolevulinate. Reaction R02272 (hemL), as in step 2 of module M00926.
Step 4: 5-Aminolevulinate => Porphobilinogen. Reaction R00036 (hemB), as in step 3 of module M00926.
Step 5: Porphobilinogen => Hydroxymethylbilane. Reaction R00084 (hemC), as in step 4 of module M00926.
Step 6: Hydroxymethylbilane => Uroporphyrinogen III. Reaction R03165 (MDOR_01030, hemD), as in step 5 of module M00926.
Step 7: Uroporphyrinogen III => Coproporphyrinogen III. Reaction R03197 (hemE), as in step 6 of module M00926.
Step 8: Coproporphyrinogen III => Protoporphyrinogen IX. Reaction R03220 or R06895. No gene is listed for this step.
Step 9: Protoporphyrinogen IX => Protoporphyrin. Protoporphyrinogen IX + 3 Oxygen <=> Protoporphyrin + 3 Hydrogen peroxide (R03222, EC 1.3.3.4). Catalysed by protoporphyrinogen/coproporphyrinogen III oxidase: hemG.
Step 10: Protoporphyrin => Heme. Protoporphyrin + Fe2+ <=> Heme + 2 H+ (R00310, EC 4.98.1.1). Catalysed by protoporphyrin/coproporphyrin ferrochelatase: hemH.

[Riboflavin biosynthesis, plants and bacteria, GTP => riboflavin/FMN/FAD (module M00125, partly present)]
Step 1: GTP => 2,5-Diamino-6-(5-phospho-D-ribosylamino)pyrimidin-4(3H)-one. GTP + 4 H2O <=> Formate + 2,5-Diamino-6-(5-phospho-D-ribosylamino)pyrimidin-4(3H)-one + 2 Orthophosphate (R00425, EC 3.5.4.25). Catalysed by 3,4-dihydroxy 2-butanone 4-phosphate synthase / GTP cyclohydrolase II: ribAB (MDOR_16720), ribBA (MDOR_17840).
